Biosynthesis of various plant secondary metabolites - Corynebacterium urealyticum DSM 7109
KEGG pathway cur00999
Organism: Corynebacterium urealyticum DSM 7109 (Prokaryotes > Bacteria > Actinomycetota > Corynebacterium)
Derived from the reference map by orthology, which does not show that the pathway is active here.
Class: Metabolism > Biosynthesis of other secondary metabolites

Reactions
- L-Methionine => S-Adenosyl-L-methionine. Orthophosphate + Diphosphate + S-Adenosyl-L-methionine <=> ATP + L-Methionine + H2O (R00177, EC 2.5.1.6). Catalysed by S-adenosylmethionine synthetase: cu0975.
- cis-beta-D-Glucosyl-2-hydroxycinnamate => cis-2-Hydroxycinnamate. cis-beta-D-Glucosyl-2-hydroxycinnamate + H2O <=> cis-2-Hydroxycinnamate + D-Glucose (R04998, EC 3.2.1.21). Catalysed by beta-glucosidase: cu0008.
